Peptide metabolism in Bacteroides nov ERR2221137
Subsystem of AGORA2 Bacteroides nov ERR2221137, a genome-scale metabolic model of Bacteroides nov ERR2221137, version 2.01. It holds 18 reactions and 4 genes.

reaction | equation | compartment | EC | gene rule | PMID
ALAASP1c: Hydrolysis of L-alanyl-L-aspartate | L-alanyl-L-aspartate + Water ⇌ L-alanine + L-aspartate | cytosol | 3.4.11.23 | (ERR2221137.contigs.RAST.CDS.1388 or ERR2221137.contigs.RAST.CDS.141) or (ERR2221137.contigs.RAST.CDS.1074 or ERR2221137.contigs.RAST.CDS.410) | -
ALAGLN1c: Hydrolysis of L-alanyl-L-glutamine | L-alanyl-L-glutamine + Water ⇌ L-alanine + L-glutamine | cytosol | 3.4.11.23 | (ERR2221137.contigs.RAST.CDS.141 or ERR2221137.contigs.RAST.CDS.1388) or (ERR2221137.contigs.RAST.CDS.1074 or ERR2221137.contigs.RAST.CDS.410) | -
ALAGLU1c: Hydrolysis of L-alanyl-L-glutamate | L-alanyl-L-glutamate + Water ⇌ L-alanine + L-glutamate | cytosol | 3.4.11.23 | (ERR2221137.contigs.RAST.CDS.1388 or ERR2221137.contigs.RAST.CDS.141) or (ERR2221137.contigs.RAST.CDS.1074 or ERR2221137.contigs.RAST.CDS.410) | -
ALAGLY1c: Hydrolysis of L-alanylglycine | L-alanylglycine + Water ⇌ L-alanine + Glycine | cytosol | 3.4.11.23 | (ERR2221137.contigs.RAST.CDS.1388 or ERR2221137.contigs.RAST.CDS.141) or (ERR2221137.contigs.RAST.CDS.1074 or ERR2221137.contigs.RAST.CDS.410) | -
ALAHIS1c: Hydrolysis of L-alanyl-L-histidine | L-alanyl-L-histidine + Water ⇌ L-alanine + L-histidine | cytosol | 3.4.11.23 | (ERR2221137.contigs.RAST.CDS.141 or ERR2221137.contigs.RAST.CDS.1388) or (ERR2221137.contigs.RAST.CDS.1074 or ERR2221137.contigs.RAST.CDS.410) | -
ALALEU1c: Hydrolysis of L-alanyl-L-leucine | L-alanyl-L-leucine + Water ⇌ L-alanine + L-leucine | cytosol | 3.4.11.23 | (ERR2221137.contigs.RAST.CDS.1388 or ERR2221137.contigs.RAST.CDS.141) or (ERR2221137.contigs.RAST.CDS.1074 or ERR2221137.contigs.RAST.CDS.410) | -
ALATHR1c: Hydrolysis of L-alanyl-L-threonine | L-alanyl-L-threonine + Water ⇌ L-alanine + L-threonine | cytosol | 3.4.11.23 | (ERR2221137.contigs.RAST.CDS.1388 or ERR2221137.contigs.RAST.CDS.141) or (ERR2221137.contigs.RAST.CDS.1074 or ERR2221137.contigs.RAST.CDS.410) | -
METALA1c: Hydrolysis of L-methionyl-L-alanine | Water + L-methionyl-L-alanine ⇌ L-alanine + L-methionine | cytosol | 3.4.11.23 | (ERR2221137.contigs.RAST.CDS.141 or ERR2221137.contigs.RAST.CDS.1388) or (ERR2221137.contigs.RAST.CDS.1074 or ERR2221137.contigs.RAST.CDS.410) | -
GLYMET1c: Hydrolysis of Glycyl-L-methionine | Glycyl-L-methionine + Water ⇌ Glycine + L-methionine | cytosol | 3.4.11.23 | (ERR2221137.contigs.RAST.CDS.1388 or ERR2221137.contigs.RAST.CDS.141) or (ERR2221137.contigs.RAST.CDS.410 or ERR2221137.contigs.RAST.CDS.1074) | -
GLYASN1c: Hydrolysis of Glycyl-L-asparagine | Glycyl-L-asparagine + Water ⇌ L-asparagine + Glycine | cytosol | 3.4.11.23 | (ERR2221137.contigs.RAST.CDS.141 or ERR2221137.contigs.RAST.CDS.1388) or (ERR2221137.contigs.RAST.CDS.1074 or ERR2221137.contigs.RAST.CDS.410) | -
GLYASP1c: Hydrolysis of Glycyl-L-aspartate | Glycyl-L-aspartate + Water ⇌ L-aspartate + Glycine | cytosol | 3.4.11.23 | (ERR2221137.contigs.RAST.CDS.1388 or ERR2221137.contigs.RAST.CDS.141) or (ERR2221137.contigs.RAST.CDS.410 or ERR2221137.contigs.RAST.CDS.1074) | -
GLYGLN1c: Hydrolysis of Glycyl-L-glutamine | Glycyl-L-glutamine + Water ⇌ L-glutamine + Glycine | cytosol | 3.4.11.23 | (ERR2221137.contigs.RAST.CDS.141 or ERR2221137.contigs.RAST.CDS.1388) or (ERR2221137.contigs.RAST.CDS.1074 or ERR2221137.contigs.RAST.CDS.410) | -
GLYGLU1c: Hydrolysis of Glycyl-L-glutamate | Glycyl-L-glutamate + Water ⇌ L-glutamate + Glycine | cytosol | 3.4.11.23 | (ERR2221137.contigs.RAST.CDS.141 or ERR2221137.contigs.RAST.CDS.1388) or (ERR2221137.contigs.RAST.CDS.410 or ERR2221137.contigs.RAST.CDS.1074) | -
GLYLEUHYDROc: Hydrolysis of Glycylleucine | Glycylleucine + Water ⇌ Glycine + L-leucine | cytosol | 3.4.11.2 | (ERR2221137.contigs.RAST.CDS.141 or ERR2221137.contigs.RAST.CDS.1388) or (ERR2221137.contigs.RAST.CDS.410 or ERR2221137.contigs.RAST.CDS.1074) | -
GLYPHEHYc: Hydrolysis of Glycylphenylalanine | Glycylphenylalanine + Water ⇌ Glycine + L-phenylalanine | cytosol | 3.4.11.2 | (ERR2221137.contigs.RAST.CDS.141 or ERR2221137.contigs.RAST.CDS.1388) or (ERR2221137.contigs.RAST.CDS.1074 or ERR2221137.contigs.RAST.CDS.410) | -
GLYPROPRO1c: Hydrolysis of Prolylglycine | Glycylproline + Water ⇌ Glycine + L-proline | cytosol | 3.4.13.18 | (ERR2221137.contigs.RAST.CDS.141 or ERR2221137.contigs.RAST.CDS.1388) or (ERR2221137.contigs.RAST.CDS.410 or ERR2221137.contigs.RAST.CDS.1074) | -
GLYTYR1c: Hydrolysis of Glycyl-L-tyrosine | Glycyl-L-tyrosine + Water ⇌ Glycine + L-tyrosine | cytosol | 3.4.11.23 | (ERR2221137.contigs.RAST.CDS.141 or ERR2221137.contigs.RAST.CDS.1388) or (ERR2221137.contigs.RAST.CDS.1074 or ERR2221137.contigs.RAST.CDS.410) | -
AMPTASEGC: Gly-Cys aminopeptidase | Gly-Cys + Water → L-cysteine + Glycine | cytosol | - | (ERR2221137.contigs.RAST.CDS.1388 or ERR2221137.contigs.RAST.CDS.141) or (ERR2221137.contigs.RAST.CDS.410 or ERR2221137.contigs.RAST.CDS.1074) | -

Genes: ERR2221137.contigs.RAST.CDS.1388, ERR2221137.contigs.RAST.CDS.141, ERR2221137.contigs.RAST.CDS.1074, ERR2221137.contigs.RAST.CDS.410